AGORA2 Helicobacter pylori GAM260Bi: Beta-alanine metabolism
Organism: Helicobacter pylori GAM260Bi
5 reactions and 5 genes.
Reactions are grouped by the subsystem they have in other AGORA2 strains.

reaction | equation | compartment | EC | gene rule | PMID
Aminobutyraldehyde Dehydrogenase | 4-Aminobutanal + H2O + NAD+ => 4-Aminobutanoate + 2 H+ + NADH | cytoplasm | 1.2.1.-, 1.2.1.19, 1.2.1.3 | WP_001953056.1 or WP_001953901.1 or HMPREF1417_RS09700 | -
4-Aminobutyraldehyde:nad[c]+ oxidoreductase | 4-Aminobutanal + H2O + NADP+ <=> 4-Aminobutanoate + 2 H+ + NADPH | cytoplasm | 1.2.1.3 | WP_001953056.1 | -
Aspartate 1-Decarboxylase | L-aspartate + H+ => beta-alanine + CO2 | cytoplasm | 4.1.1.11, 4.1.1.15 | 1159045.3.1076.peg | -
beta-Alanyl-N(pai)-methyl-L-histidine hydrolase | Anserine + H2O <=> 3-Methylhistidine + beta-alanine | cytoplasm | - | HMPREF1417_RS06655 | -
Beta-Aminopropion Aldehyde:NAD+ Oxidoreductase | beta-Aminopropion aldehyde + H2O + NAD+ => beta-alanine + 2 H+ + NADH | cytoplasm | - | WP_001953056.1 | -